Path2Models BMID000000140207: Reactions with no subsystem
Organism: Rickettsia prowazekii (strain Madrid E)
7 reactions and 13 genes.

1. succinate:acceptor oxidoreductase, EC 1.3.99.1
   AH2 + fumarate(2-) <-> succinate(2-) + an oxidized electron acceptor  (intracellular)
   Genes: RP044 or RP126 or RP127 or RP128

2. citrate hydroxymutase, EC 4.2.1.3
   isocitrate(3-) <-> citrate  (intracellular)
   Genes: RP799

3. citrate oxaloacetate-lyase (forming acetate from the pro-S carboxymethyl group of citrate), EC 4.1.3.6
   citrate <-> acetate + oxaloacetate  (intracellular)
   Genes: RP844

4. pyruvate:NAD+ 2-oxidoreductase (CoA-acetylating), EC 1.2.1.-, 1.2.1.51, 1.2.4.1, 1.8.1.4, 2.3.1.12
   CoA + pyruvate + NAD(+) <-> NADH(2-) + CO(2) + acetyl-CoA(4-)  (intracellular)
   Genes: RP261 or RP262 or RP460 or RP530 or RP805

5. 2-Oxoglutarate dehydrogenase complex, EC 1.2.1.52, 1.2.4.2, 1.8.1.4, 2.3.1.61
   CoA + 2-oxoglutarate + NAD(+) <-> NADH(2-) + CO(2) + succinyl-CoA(5-)  (intracellular)
   Genes: RP179 or RP180 or RP460 or RP805

6. 2-oxoglutarate:[dihydrolipoyllysine-residue succinyltransferase]-lipoyllysine 2-oxidoreductase (decarboxylating, acceptor-succinylating), EC 1.2.4.2
   2 H(+) + 2-oxoglutarate + Enzyme N6-(lipoyl)lysine <-> CO(2) + [Dihydrolipoyllysine-residue succinyltransferase] S-succinyldihydrolipoyllysine  (intracellular)
   Genes: RP179 or RP180 or RP460 or RP805

7. BIOMASS_REACTION
   glycine + L-tyrosine zwitterion + L-aspartate(1-) + L-lysinium(1+) + L-threonine zwitterion + L-isoleucine zwitterion + L-leucine zwitterion + L-valine zwitterion + L-argininium(1+) + L-asparagine zwitterion + glutamate(1-) + L-glutamine zwitterion + L-proline + L-histidine zwitterion + L-alanine zwitterion + L-serine + L-cysteine zwitterion + L-methionine zwitterion + L-phenylalanine + L-tryptophan zwitterion + AMP + GMP(3-) + CMP + UMP(2-) + dAMP + dGMP(2-) + dCMP(2-) + dTMP + glycogen + ATP -> ADP + phosphate + biomass  (biomass)